Fatty acid elongation in an organism or community that the file does not name
Subsystem of bin_7_acI-B2 (joshamilton/Hamilton_acI_2017), a genome-scale metabolic model of an organism or community that the file does not name. It holds 6 reactions and 1 gene.
The model file names no subsystems; reactions are grouped by the subsystem or pathway that their identifiers have in BiGG, VMH, KEGG or MetaCyc, so a group may be only a fragment of its pathway.

1. (S)-3-Hydroxytetradecanoyl-CoA hydro-lyase (rxn03241_c), EC 4.2.1.17, 4.2.1.74
   (S)-3-Hydroxytetradecanoyl-CoA ⇌ (2E)-Tetradecenoyl-CoA  (cytosol)
   Genes: bin_7_acI-B2_CDS_2515

2. (S)-Hydroxydecanoyl-CoA hydro-lyase (rxn03245_c), EC 4.2.1.17, 4.2.1.74
   (S)-Hydroxydecanoyl-CoA ⇌ (2E)-Decenoyl-CoA  (cytosol)
   Genes: bin_7_acI-B2_CDS_2515

3. (S)-3-Hydroxydodecanoyl-CoA hydro-lyase (rxn02911_c), EC 4.2.1.17, 4.2.1.74
   (S)-3-Hydroxydodecanoyl-CoA ⇌ (2E)-Dodecenoyl-CoA  (cytosol)
   Genes: bin_7_acI-B2_CDS_2515

4. (S)-Hydroxyhexanoyl-CoA hydro-lyase (rxn03250_c), EC 4.2.1.-, 4.2.1.17, 4.2.1.74
   (S)-Hydroxyhexanoyl-CoA ⇌ (2E)-Hexenoyl-CoA  (cytosol)
   Genes: bin_7_acI-B2_CDS_2515

5. (S)-3-Hydroxyhexadecanoyl-CoA hydro-lyase (rxn03240_c), EC 4.2.1.17, 4.2.1.74
   (S)-3-Hydroxyhexadecanoyl-CoA ⇌ (2E)-Hexadecenoyl-CoA  (cytosol)
   Genes: bin_7_acI-B2_CDS_2515

6. (S)-Hydroxyoctanoyl-CoA hydro-lyase (rxn03247_c), EC 4.2.1.17, 4.2.1.74
   (S)-Hydroxyoctanoyl-CoA ⇌ (2E)-Octenoyl-CoA  (cytosol)
   Genes: bin_7_acI-B2_CDS_2515